Folate biosynthesis - Clostridium beijerinckii ATCC 35702
KEGG pathway cbz00790
Organism: Clostridium beijerinckii ATCC 35702 (Prokaryotes > Bacteria > Clostridia > Clostridium)
Genes are placed on KEGG's reference pathway by orthology. The organism may not use every step.
Class: Metabolism > Metabolism of cofactors and vitamins

## PreQ1 biosynthesis, GTP => 7-Aminomethyl-7-deazaguanine (module M00988, complete in this genome)
(1) GTP => Formamidopyrimidine nucleoside triphosphate. GTP + H2O <=> Formamidopyrimidine nucleoside triphosphate (R00428, EC 3.5.4.16). Catalysed by GTP cyclohydrolase IA: folE (Cbs_2540).
(2) Formamidopyrimidine nucleoside triphosphate => 2,5-Diaminopyrimidine nucleoside triphosphate. Formamidopyrimidine nucleoside triphosphate + H2O <=> 2,5-Diaminopyrimidine nucleoside triphosphate + Formate (R05046, EC 3.5.4.16). Catalysed by GTP cyclohydrolase IA: folE.
(3) 2,5-Diaminopyrimidine nucleoside triphosphate <=> 2,5-Diamino-6-(5'-triphosphoryl-3',4'-trihydroxy-2'-oxopentyl)-amino-4-oxopyrimidine (R05048, EC 3.5.4.16). Catalysed by GTP cyclohydrolase IA: folE.
(4) 2,5-Diamino-6-(5'-triphosphoryl-3',4'-trihydroxy-2'-oxopentyl)-amino-4-oxopyrimidine => 7,8-Dihydroneopterin 3'-triphosphate. 7,8-Dihydroneopterin 3'-triphosphate + H2O <=> 2,5-Diamino-6-(5'-triphosphoryl-3',4'-trihydroxy-2'-oxopentyl)-amino-4-oxopyrimidine (R04639, EC 3.5.4.16). Catalysed by GTP cyclohydrolase IA: folE.
(5) 7,8-Dihydroneopterin 3'-triphosphate => 6-Carboxy-5,6,7,8-tetrahydropterin. 7,8-Dihydroneopterin 3'-triphosphate + H2O <=> 6-Carboxy-5,6,7,8-tetrahydropterin + Acetaldehyde + Triphosphate (R09959, EC 4.1.2.50). Catalysed by 6-pyruvoyltetrahydropterin/6-carboxytetrahydropterin synthase: Cbs_2538.
(6) 6-Carboxy-5,6,7,8-tetrahydropterin => 7-Carboxy-7-carbaguanine. 6-Carboxy-5,6,7,8-tetrahydropterin <=> 7-Carboxy-7-carbaguanine + Ammonia (R10002, EC 4.3.99.3). Catalysed by 7-carboxy-7-deazaguanine synthase: Cbs_2539.
(7) 7-Carboxy-7-carbaguanine => 7-Cyano-7-carbaguanine. 2 ATP + Ammonia + 7-Carboxy-7-carbaguanine <=> 2 AMP + 2 Diphosphate + 7-Cyano-7-carbaguanine (R09978, EC 6.3.4.20). Catalysed by 7-cyano-7-deazaguanine synthase: Cbs_2541.
(8) 7-Cyano-7-carbaguanine => 7-Aminomethyl-7-carbaguanine. 7-Aminomethyl-7-carbaguanine + 2 NADP+ <=> 7-Cyano-7-carbaguanine + 2 NADPH + 2 H+ (R07605, EC 1.7.1.13). Catalysed by 7-cyano-7-deazaguanine reductase: Cbs_2542.

## Tetrahydrofolate biosynthesis, GTP => THF (module M00126, partly present)
(1) GTP => Formamidopyrimidine nucleoside triphosphate. Reaction R00428 (folE), as in step 1 of module M00988.
(2) Formamidopyrimidine nucleoside triphosphate => 2,5-Diaminopyrimidine nucleoside triphosphate. Reaction R05046 (folE), as in step 2 of module M00988.
(3) 2,5-Diaminopyrimidine nucleoside triphosphate => 2,5-Diamino-6-(5'-triphosphoryl-3',4'-trihydroxy-2'-oxopentyl)-amino-4-oxopyrimidine. Reaction R05048 (folE), as in step 3 of module M00988.
(4) 2,5-Diamino-6-(5'-triphosphoryl-3',4'-trihydroxy-2'-oxopentyl)-amino-4-oxopyrimidine => 7,8-Dihydroneopterin 3'-triphosphate. Reaction R04639 (folE), as in step 4 of module M00988.
(5) 7,8-Dihydroneopterin 3'-triphosphate => Dihydroneopterin phosphate. Reaction R04638. No gene is listed for this step.
(6) Dihydroneopterin phosphate => 7,8-Dihydroneopterin. Reaction R04621. No gene is listed for this step.
(7) 7,8-Dihydroneopterin => 6-(Hydroxymethyl)-7,8-dihydropterin. 7,8-Dihydroneopterin <=> Glycolaldehyde + 6-(Hydroxymethyl)-7,8-dihydropterin (R03504, EC 4.1.2.25). Catalysed by dihydroneopterin aldolase / 2-amino-4-hydroxy-6-hydroxymethyldihydropteridine diphosphokinase: Cbs_0207.
(8) 6-(Hydroxymethyl)-7,8-dihydropterin => 6-Hydroxymethyl-7,8-dihydropterin diphosphate. ATP + 6-(Hydroxymethyl)-7,8-dihydropterin <=> AMP + 6-Hydroxymethyl-7,8-dihydropterin diphosphate (R03503, EC 2.7.6.3). Catalysed by dihydroneopterin aldolase / 2-amino-4-hydroxy-6-hydroxymethyldihydropteridine diphosphokinase: Cbs_0207.
(9) From the product of step 7: 6-(Hydroxymethyl)-7,8-dihydropterin => Dihydropteroate. 6-(Hydroxymethyl)-7,8-dihydropterin + 4-Aminobenzoate <=> Dihydropteroate + H2O (R03066, EC 2.5.1.15). Catalysed by dihydropteroate synthase: Cbs_0206.
(10) From the product of step 8: 6-Hydroxymethyl-7,8-dihydropterin diphosphate => Dihydropteroate. 6-Hydroxymethyl-7,8-dihydropterin diphosphate + 4-Aminobenzoate <=> Diphosphate + Dihydropteroate (R03067, EC 2.5.1.15). Catalysed by dihydropteroate synthase: Cbs_0206.
(11) Dihydropteroate => Dihydrofolate. ATP + Dihydropteroate + L-Glutamate <=> ADP + Orthophosphate + Dihydrofolate (R02237, EC 6.3.2.12, 6.3.2.17). Catalysed by dihydrofolate synthase / folylpolyglutamate synthase: Cbs_1784.
(12) Dihydrofolate <=> Tetrahydrofolate. Tetrahydrofolate + NAD+ <=> Dihydrofolate + NADH + H+ (R00936, EC 1.5.1.3). Catalysed by dihydrofolate reductase: Cbs_4953. Alternatively: Tetrahydrofolate + NADP+ <=> Dihydrofolate + NADPH + H+ (R00939, EC 1.5.1.3). Catalysed by dihydrofolate reductase: Cbs_4953.

## Further reactions
GTP => 2,5-Diamino-6-(5-phospho-D-ribosylamino)pyrimidin-4(3H)-one. GTP + 4 H2O <=> Formate + 2,5-Diamino-6-(5-phospho-D-ribosylamino)pyrimidin-4(3H)-one + 2 Orthophosphate (R00425, EC 3.5.4.25). Catalysed by 3,4-dihydroxy 2-butanone 4-phosphate synthase / GTP cyclohydrolase II: Cbs_1226.
7,8-Dihydroneopterin 3'-triphosphate => 6-Pyruvoyltetrahydropterin. 7,8-Dihydroneopterin 3'-triphosphate <=> 6-Pyruvoyltetrahydropterin + Triphosphate (R04286, EC 4.2.3.12). Catalysed by 6-pyruvoyltetrahydropterin/6-carboxytetrahydropterin synthase: Cbs_2538.
(8S)-3',8-Cyclo-7,8-dihydroguanosine 5'-triphosphate => Precursor Z. (8S)-3',8-Cyclo-7,8-dihydroguanosine 5'-triphosphate + H2O <=> Precursor Z + Diphosphate (R11372, EC 4.6.1.17). Catalysed by cyclic pyranopterin monophosphate synthase: moaC (Cbs_1990), Cbs_3792.
Dihydrofolate <=> Folate. Dihydrofolate + NAD+ <=> Folate + NADH + H+ (R02235, EC 1.5.1.3). Catalysed by dihydrofolate reductase: Cbs_4953.
Folate => Tetrahydrofolate. Tetrahydrofolate + 2 NAD+ <=> Folate + 2 NADH + 2 H+ (R00937, EC 1.5.1.3). Catalysed by dihydrofolate reductase: Cbs_4953.
Tetrahydrofolate <=> THF-L-glutamate. ATP + Tetrahydrofolate + L-Glutamate <=> ADP + Orthophosphate + THF-L-glutamate (R00942, EC 6.3.2.17). Catalysed by dihydrofolate synthase / folylpolyglutamate synthase: Cbs_1784.
Folate => Tetrahydrofolate. Tetrahydrofolate + 2 NADP+ <=> Folate + 2 NADPH + 2 H+ (R00940, EC 1.5.1.3). Catalysed by dihydrofolate reductase: Cbs_4953.
Dihydrofolate <=> Folate. Dihydrofolate + NADP+ <=> Folate + NADPH + H+ (R02236, EC 1.5.1.3). Catalysed by dihydrofolate reductase: Cbs_4953.
7,8-Dihydrobiopterin => Tetrahydrobiopterin. Tetrahydrobiopterin + NADP+ <=> 7,8-Dihydrobiopterin + NADPH + H+ (R11765, EC 1.5.1.3). Catalysed by dihydrofolate reductase: Cbs_4953.
Chorismate => 4-Amino-4-deoxychorismate. Chorismate + L-Glutamine <=> 4-Amino-4-deoxychorismate + L-Glutamate (R01716, EC 2.6.1.85). Catalysed by para-aminobenzoate synthetase component II: Cbs_4120; para-aminobenzoate synthetase component I: Cbs_4119.
4-Amino-4-deoxychorismate => 4-Aminobenzoate. 4-Amino-4-deoxychorismate <=> 4-Aminobenzoate + Pyruvate (R05553, EC 4.1.3.38). Catalysed by 4-amino-4-deoxychorismate lyase: Cbs_4118.
THF-polyglutamate <=> THF-polyglutamate. ATP + THF-polyglutamate(n) + L-Glutamate <=> ADP + Orthophosphate + THF-polyglutamate(n+1) (R04241, EC 6.3.2.17). Catalysed by dihydrofolate synthase / folylpolyglutamate synthase: Cbs_1784.

## Other genes on the map
Cbs_1989: molybdenum cofactor biosynthesis protein
Cbs_3793: molybdenum cofactor biosynthesis protein

## Modules complete in this genome
PreQ1 biosynthesis, GTP => 7-Aminomethyl-7-deazaguanine (M00988)
